One subsystem of RA10 (SystemsBioinformatics/pub-data), a genome-scale metabolic model of Pseudomonas putida KT2440: 4 reactions and 11 genes.

1. L-serine dehydratase;L-serine deaminase;L-serine ammonia-lyase
   L-serine => 2-aminoprop-2-enoate + H+ + H2O  (system)
   Genes: PP_0297 or PP_0987 or PP_2930 or PP_3144 or PP_4430

2. sarcosine oxidase, EC 1.5.3.1
   oxygen + sarcosine + H2O => formaldehyde + glycine + hydrogen peroxide  (system)
   Genes: PP_0323 or PP_0324 or PP_0325

3. 5,10-methylenetetrahydrofolate:glycine hydroxymethyltransferase;serine hydroxymethyltransferase, EC 2.1.2.1
   L-serine + H4PteGlun <=> glycine + (-)CH2H4folate + H2O  (system)
   Genes: PP_0322 or PP_0671

4. 2-iminopropanoate deaminase, EC 3.5.99.10
   2-iminopropanoate + H+ + H2O => ammonium + pyruvate  (system)
   Genes: PP_5303

Genes: PP_0297, PP_0987, PP_2930, PP_3144, PP_4430, PP_0323, PP_0324, PP_0325, PP_0322, PP_0671, PP_5303

Subsystem: glycine betaine degradation I